One subsystem of AGORA2 Streptococcus downei MFe28, a genome-scale metabolic model of Streptococcus downei MFe28, version 2.01: 4 reactions and 4 genes.

reaction | equation | compartment | EC | gene rule | PMID
Alanyl Aminopeptidase (Cys-Gly) | L-cysteinylglycine + H2O => L-cysteine + Glycine | cytosol | 3.4.11.1, 3.4.11.2, 3.4.11.23, 3.4.13.-, 3.4.13.18 | Streptococcus_downei_MFe28__.RAST.CDS.1796 or Streptococcus_downei_MFe28__.RAST.CDS.773 | -
Gamma-Glutamylcysteine Synthetase | ATP + L-cysteine + L-glutamate => ADP + gamma-L-Glutamyl-L-cysteine + H+ + phosphate | cytosol | 6.3.2.2 | Streptococcus_downei_MFe28__.RAST.CDS.154 | -
Glutathione Synthetase | ATP + gamma-L-Glutamyl-L-cysteine + Glycine => ADP + Reduced glutathione + H+ + phosphate | cytosol | 6.3.2.3 | Streptococcus_downei_MFe28__.RAST.CDS.154 | -
glutathione disulfide reductase | 2 Reduced glutathione + NADP+ <=> Oxidized glutathione + H+ + NADPH | cytosol | 1.8.1.7 | Streptococcus_downei_MFe28__.RAST.CDS.1558 | -

Subsystem: Glutathione metabolism